Path2Models BMID000000141013: Taurine and hypotaurine metabolism
Organism: Yersinia pestis bv. Antiqua (strain Antiqua)
6 reactions and 12 genes.
The model assigns no subsystems; reactions are grouped by the KEGG pathway of their KEGG reaction, so a group may be only a fragment of its pathway. Arrows are two-way because the pipeline did not curate directions.

reaction | equation | compartment | EC | gene rule | PMID
Taurine, 2-oxoglutarate:O2 oxidoreductase (sulfite-forming) | CO(2) + ammonioacetaldehyde + succinate(2-) + HSO(3)(-) <-> 2-oxoglutarate + taurine + dioxygen | intracellular | 1.14.11.17 | YPA_3287 or MetaCyc_GHZU_3357_MONOMER | -
L-glutamate:NAD+ oxidoreductase (deaminating) | H2O + NAD(+) + L-glutamate <-> H(+) + NADH(2-) + NH4(+) + 2-oxoglutarate | intracellular | 1.4.1.2, 1.4.1.3, 1.4.1.4 | YPA_3799 or YPA_0704 or YPA_3745 or YPA_3746 | -
L-Alanine:NAD+ oxidoreductase (deaminating) | H2O + L-alanine zwitterion + NAD(+) <-> H(+) + NADH(2-) + NH4(+) + pyruvate | intracellular | 1.4.1.1 | YPA_2049 | -
(5-L-glutamyl)-peptide:taurine 5-glutamyltransferase | taurine + (5-L-Glutamyl)-peptide <-> a peptide + 5-Glutamyl-taurine | intracellular | 2.3.2.2 | YPA_2691 | -
acetyl-CoA:phosphate acetyltransferase | CoA + acetyl phosphate(2-) <-> acetyl-CoA(4-) + phosphate | intracellular | 2.3.1.8 | YPA_2056 or MetaCyc_GHZU_2106_MONOMER | -
ATP:acetate phosphotransferase | acetyl phosphate(2-) + ADP <-> acetate + ATP | intracellular | 2.7.2.1, 2.7.2.15 | YPA_2055 or MetaCyc_GHZU_2105_MONOMER | -